Pathway: Vitamin B6 metabolism - Mycolicibacterium neoaurum VKM Ac-1815D
KEGG pathway mne00750
Organism: Mycolicibacterium neoaurum VKM Ac-1815D (Prokaryotes > Bacteria > Actinomycetota > Mycolicibacterium)
Genes are placed on KEGG's reference pathway by orthology. The organism may not use every step.
Class: Metabolism > Metabolism of cofactors and vitamins

Reactions:
  2-Oxo-3-hydroxy-4-phosphobutanoate <=> O-Phospho-4-hydroxy-L-threonine. O-Phospho-4-hydroxy-L-threonine + 2-Oxoglutarate <=> 2-Oxo-3-hydroxy-4-phosphobutanoate + L-Glutamate (R05085, EC 2.6.1.52). Catalysed by phosphoserine aminotransferase: D174_23125.
  Pyridoxine phosphate => Pyridoxal phosphate. Pyridoxine phosphate + Oxygen <=> Hydrogen peroxide + Pyridoxal phosphate (R00278, EC 1.4.3.5). Catalysed by pyridoxamine 5'-phosphate oxidase: D174_23085.
  D-Ribose 5-phosphate + D-Glyceraldehyde 3-phosphate + L-Glutamine => Pyridoxal phosphate. D-Ribose 5-phosphate + D-Glyceraldehyde 3-phosphate + L-Glutamine <=> Pyridoxal phosphate + L-Glutamate + 3 H2O + Orthophosphate (R10089, EC 4.3.3.6). Catalysed by pyridoxal 5'-phosphate synthase pdxS subunit: D174_12490, D174_16815; pyridoxal 5'-phosphate synthase pdxT subunit: D174_12500.
  O-Phospho-4-hydroxy-L-threonine => 4-Hydroxy-L-threonine. O-Phospho-4-hydroxy-L-threonine + H2O <=> 4-Hydroxy-L-threonine + Orthophosphate (R05086, EC 4.2.3.1). Catalysed by threonine synthase: D174_20265.
  Pyridoxine <=> Pyridoxal. Pyridoxine + NADP+ <=> Pyridoxal + NADPH + H+ (R01708, EC 1.1.1.65). Catalysed by pyridoxine 4-dehydrogenase: D174_16195.
  Pyridoxine <=> Pyridoxal. Pyridoxine + Oxygen <=> Pyridoxal + Hydrogen peroxide (R01711, EC 1.4.3.5). Catalysed by pyridoxamine 5'-phosphate oxidase: D174_23085.
  Pyridoxamine phosphate => Pyridoxal phosphate. Pyridoxamine phosphate + H2O + Oxygen <=> Pyridoxal phosphate + Ammonia + Hydrogen peroxide (R00277, EC 1.4.3.5). Catalysed by pyridoxamine 5'-phosphate oxidase: D174_23085.
  Pyridoxamine <=> Pyridoxal. Pyridoxamine + H2O + Oxygen <=> Pyridoxal + Ammonia + Hydrogen peroxide (R01710, EC 1.4.3.5). Catalysed by pyridoxamine 5'-phosphate oxidase: D174_23085.

Modules complete in this genome:
  Pyridoxal phosphate biosynthesis, R5P + glyceraldehyde-3P + glutamine => pyridoxal-P (M00916)
